One subsystem of AGORA2 Cutibacterium acnes FZ1 2 0, a genome-scale metabolic model of Cutibacterium acnes FZ1 2 0, version 2.01: 8 reactions and 12 genes.

1. glutamate racemase, EC 5.1.1.3
   D-Glutamate <=> L-glutamate  (cytosol)
   Genes: 1276649.3.1730.peg

2. ATP:L-glutamate 1-phosphotransferase
   ATP + L-glutamate + H+ <=> ADP + L-Glutamyl 1-phosphate  (cytosol)
   Genes: WP_002548157.1 or TIA1EST31_RS06985 or WP_002515585.1

3. Glutamine Synthetase, EC 6.3.1.2
   ATP + L-glutamate + Ammonium => ADP + L-glutamine + H+ + phosphate  (cytosol)
   Genes: 1276649.3.710_18.peg or 1276649.3.718_18.peg

4. L-Glutamate:NADP+ oxidoreductase (transaminating), EC 1.4.1.13
   2 L-glutamate + NADP+ <=> 2-Oxoglutarate + L-glutamine + H+ + NADPH  (cytosol)
   Genes: TIA1EST31_RS05530 and TIA1EST31_RS05525

5. glutamate synthase (NADH2), EC 1.4.1.13
   2-Oxoglutarate + L-glutamine + H+ + NADH => 2 L-glutamate + NAD+  (cytosol)
   Genes: 1276649.3.1187_1.peg or 1276649.3.1188_2.peg

6. glutamate dehydrogenase (NAD), EC 1.4.1.4
   L-glutamate + H2O + NAD+ => 2-Oxoglutarate + H+ + NADH + Ammonium  (cytosol)
   Genes: 1276649.3.1382_7.peg

7. 1-pyrroline-5-carboxylate dehydrogenase, EC 1.5.1.12
   1-Pyrroline-5-carboxylate + 2 H2O + NAD+ => L-glutamate + H+ + NADH  (cytosol)
   Genes: TIA1EST31_RS07875

8. 1-pyrroline-5-carboxylate dehydrogenase, EC 1.5.1.12
   L-Glutamate 5-semialdehyde + H2O + NAD+ => L-glutamate + 2 H+ + NADH  (cytosol)
   Genes: TIA1EST31_RS07875

Subsystem: Glutamate metabolism